XR_SR (itsamit/BovineGut): Reactions with no subsystem (part 3 of 4)
Organism: an organism or community that the file does not name
676 reactions and 434 genes.

374. Cell wall biosynthesis (rxn10198_c0pr)
   0.0145 tcam + 0.016 glycerol teichoic acid (n=45), linked, unsubstituted + 0.0112 glycerol teichoic acid (n=45), linked, D-ala substituted + 0.00808 glycerol teichoic acid (n=45), linked, glucose substituted + 0.453 Peptidoglycan polymer (n subunits) ⇌ Cell wall of B. subtilis + 0.48828 Peptidoglycan polymer (n-1 subunits)  (c0pr)

375. Teichoic acid (unsubstituted) export (rxn10194_c0pr), EC 3.6.3.40
   Prenol-45n teichoic acid + Peptidoglycan polymer (n-1 subunits) ⇌ H+ + Undecaprenylphosphate + glycerol teichoic acid (n=45), linked, unsubstituted  (c0pr)

376. Gram positive cell wall biosynthesis (rxn11923_c0pr)
   0.167 Lipoteichoic acid content + 1.25e-05 tcam + 0.000168 Peptidoglycan polymer (n subunits) + 1.99e-05 glycerol teichoic acid (n=45), linked, unsubstituted + 1.44e-05 glycerol teichoic acid (n=45), linked, D-ala substituted + 1.07e-05 glycerol teichoic acid (n=45), linked, glucose substituted ⇌ Gram positive cell wall + 0.000213 Peptidoglycan polymer (n-1 subunits)  (c0pr)

377. 13-methyl-tetra-decanoyl-ACP:[acyl-carrier-protein] transferase (rxn05453_c0pr), EC 2.3.1.0
   CoA + 2 H+ + 13-methyl-tetra-decanoyl-ACP ⇌ fa3coa + ACP  (c0pr)
   Genes: fig|6666666.670881.peg.695

378. 2-methylbutanoyl-CoA:[acyl-carrier-protein] transferase (rxn05358_c0pr), EC 2.3.1.0
   2-Methylbutyryl-CoA + ACP ⇌ 2-methylbutyryl-ACP + CoA + H+  (c0pr)
   Genes: fig|6666666.670881.peg.695

379. 4-methyl-3-oxo-hexanoyl-ACP:malonyl-[acyl-carrier-protein] C-acyltransferase (decarboxylating) (rxn05359_c0pr), EC 2.3.1.0
   Malonyl-acyl-carrierprotein- + 2-methylbutyryl-ACP → 4-methyl-3-oxo-hexanoyl-ACP + CO2 + ACP  (c0pr)
   Genes: fig|6666666.670881.peg.2679 and fig|6666666.670881.peg.3071

380. 2-methylpropionyl-CoA:[acyl-carrier-protein] transferase (rxn05408_c0pr), EC 2.3.1.0
   Isobutyryl-CoA + ACP ⇌ isobutyryl-ACP + CoA + H+  (c0pr)
   Genes: fig|6666666.670881.peg.695

381. 2-methylpropionyl-ACP:malonyl-[acyl-carrier-protein] C-acyltransferase (decarboxylating) (rxn05409_c0pr), EC 2.3.1.0
   Malonyl-acyl-carrierprotein- + isobutyryl-ACP → 4-methyl-3-oxo-pentanoyl-ACP + CO2 + ACP  (c0pr)
   Genes: fig|6666666.670881.peg.2679 and fig|6666666.670881.peg.3071

382. 14-methyl-hexa-decanoyl-ACP:[acyl-carrier-protein] transferase (rxn05452_c0pr), EC 2.3.1.0
   14-methyl-hexa-decanoyl-ACP + CoA + 2 H+ ⇌ fa12coa + ACP  (c0pr)
   Genes: fig|6666666.670881.peg.695

383. anteisoheptadecanoyl-glycerol-3-phosphate O-acyltransferase (rxn10206_c0pr), EC 2.3.1.15
   Glycerol-3-phosphate + fa12coa → 1-anteisoheptadecanoyl-sn-glycerol 3-phosphate + CoA  (c0pr)
   Genes: unknown gene

384. anteisoheptadecanoyl-1-acylglycerol-3-phosphate O-acyltransferase (rxn10215_c0pr), EC 2.3.1.51
   fa12coa + 1-anteisoheptadecanoyl-sn-glycerol 3-phosphate → CoA + H+ + 1,2-dianteisoheptadecanoyl-sn-glycerol 3-phosphate  (c0pr)
   Genes: unknown gene

385. anteisoheptadecanoyl-phosphatidate cytidylyltransferase (rxn10221_c0pr), EC 2.7.7.41
   1,2-dianteisoheptadecanoyl-sn-glycerol 3-phosphate + CTP ⇌ PPi + H+ + CDP-1,2-dianteisoheptadecanoylglycerol  (c0pr)
   Genes: fig|6666666.670881.peg.42

386. anteisoheptadecanoyl-CDPdiacylglycerol-serine O-phosphatidyltransferase (rxn10227_c0pr), EC 2.7.8.8
   CDP-1,2-dianteisoheptadecanoylglycerol + L-Serine → Dianteisoheptadecanoylphosphatidylserine + CMP + 2 H+  (c0pr)
   Genes: fig|6666666.670881.peg.1996

387. anteisoheptadecanoyl-phosphatidylserine decarboxylase (rxn10233_c0pr), EC 4.1.1.65
   2 H+ + Dianteisoheptadecanoylphosphatidylserine ⇌ Dianteisoheptadecanoylphosphatidylethanolamine + CO2  (c0pr)
   Genes: fig|6666666.670881.peg.1997

388. anteisoheptadecanoyl-CDPdiacylglycerol:sn-glycerol-3-phosphate 3-phosphatidyltransferase (rxn10260_c0pr), EC 2.7.8.5
   Glycerol-3-phosphate + CDP-1,2-dianteisoheptadecanoylglycerol → Dianteisoheptadecanoylphosphatidylglycerophosphate + CMP  (c0pr)
   Genes: unknown gene

389. anteisoheptadecanoyl-Phosphatidylglycerophosphate phosphohydrolase (rxn10266_c0pr), EC 3.1.3.27
   H2O + Dianteisoheptadecanoylphosphatidylglycerophosphate → Phosphate + Dianteisoheptadecanoylphosphatidylglycerol + H+  (c0pr)
   Genes: unknown gene

390. anteisoheptadecanoyl-cardiolipin synthase (rxn10338_c0pr)
   2 Dianteisoheptadecanoylphosphatidylglycerol → Anteisoheptadecanoylcardiolipin (B. subtilis) + Glycerol  (c0pr)
   Genes: unknown gene

391. Glycerophosphodiester phosphodiesterase (Glycerophosphoglycerol) (rxn08669_c0pr), EC 3.1.4.46
   Glycerol + H+ + Glycerol-3-phosphate → Glycerophosphoglycerol + H2O  (c0pr)
   Genes: unknown gene

392. Lysophospholipase L1 (2-acylglycerophosphoglycerol, n-C18:0) (periplasm) (rxn08815_c0pr), EC 3.1.1.5
   H+ + ocdca + Glycerophosphoglycerol → H2O + 1-Acyl-sn-glycero-3-phosphoglycerol octadecanoyl  (c0pr)
   Genes: unknown gene

393. Phospholipase A2 (phosphatidylglycerol, n-C18:0) (periplasm) (rxn09163_c0pr), EC 3.1.1.4
   1-Acyl-sn-glycero-3-phosphoglycerol octadecanoyl + ocdca + H+ → Phosphatidylglycerol dioctadecanoyl + H2O  (c0pr)
   Genes: unknown gene

394. stearoyl-cardiolipin synthase (rxn10336_c0pr)
   2 Phosphatidylglycerol dioctadecanoyl → Stearoylcardiolipin (B. subtilis) + Glycerol  (c0pr)
   Genes: unknown gene

395. 12-methyl-tetra-decanoyl-ACP:[acyl-carrier-protein] transferase (rxn05451_c0pr), EC 2.3.1.0
   12-methyl-tetra-decanoyl-ACP + CoA + 2 H+ ⇌ fa4coa + ACP  (c0pr)
   Genes: fig|6666666.670881.peg.695

396. 12-methyl-tridecanoyl-ACP:[acyl-carrier-protein] transferase (rxn05455_c0pr), EC 2.3.1.0
   CoA + 2 H+ + 12-methyl-tridecanoyl-ACP ⇌ fa1coa + ACP  (c0pr)
   Genes: fig|6666666.670881.peg.695

397. 15-methyl-hexa-decanoyl-ACP:[acyl-carrier-protein] transferase (rxn05454_c0pr), EC 2.3.1.0
   15-methyl-hexa-decanoyl-ACP + CoA + 2 H+ ⇌ fa11coa + ACP  (c0pr)
   Genes: fig|6666666.670881.peg.695

398. isoheptadecanoyl-glycerol-3-phosphate O-acyltransferase (rxn10205_c0pr), EC 2.3.1.15
   fa11coa + Glycerol-3-phosphate → 1-isoheptadecanoyl-sn-glycerol 3-phosphate + CoA  (c0pr)
   Genes: unknown gene

399. isoheptadecanoyl-1-acylglycerol-3-phosphate O-acyltransferase (rxn10214_c0pr), EC 2.3.1.51
   1-isoheptadecanoyl-sn-glycerol 3-phosphate + fa11coa → 1,2-diisoheptadecanoyl-sn-glycerol 3-phosphate + CoA + H+  (c0pr)
   Genes: unknown gene

400. isoheptadecanoyl-phosphatidate cytidylyltransferase (rxn10220_c0pr), EC 2.7.7.41
   1,2-diisoheptadecanoyl-sn-glycerol 3-phosphate + CTP ⇌ PPi + H+ + CDP-1,2-diisoheptadecanoylglycerol  (c0pr)
   Genes: fig|6666666.670881.peg.42

401. isoheptadecanoyl-CDPdiacylglycerol-serine O-phosphatidyltransferase (rxn10226_c0pr), EC 2.7.8.8
   CDP-1,2-diisoheptadecanoylglycerol + L-Serine → Diisoheptadecanoylphosphatidylserine + CMP + 2 H+  (c0pr)
   Genes: fig|6666666.670881.peg.1996

402. isoheptadecanoyl-phosphatidylserine decarboxylase (rxn10232_c0pr), EC 4.1.1.65
   2 H+ + Diisoheptadecanoylphosphatidylserine ⇌ Diisoheptadecanoylphosphatidylethanolamine + CO2  (c0pr)
   Genes: fig|6666666.670881.peg.1997

403. isoheptadecanoyl-CDPdiacylglycerol:sn-glycerol-3-phosphate 3-phosphatidyltransferase (rxn10259_c0pr), EC 2.7.8.5
   CDP-1,2-diisoheptadecanoylglycerol + Glycerol-3-phosphate → Diisoheptadecanoylphosphatidylglycerophosphate + CMP  (c0pr)
   Genes: unknown gene

404. isoheptadecanoyl-Phosphatidylglycerophosphate phosphohydrolase (rxn10265_c0pr), EC 3.1.3.27
   H2O + Diisoheptadecanoylphosphatidylglycerophosphate → Diisoheptadecanoylphosphatidylglycerol + Phosphate + H+  (c0pr)
   Genes: unknown gene

405. isoheptadecanoyl-cardiolipin synthase (rxn10337_c0pr)
   2 Diisoheptadecanoylphosphatidylglycerol → Isoheptadecanoylcardiolipin (B. subtilis) + Glycerol  (c0pr)
   Genes: unknown gene

406. 3-methylbutanoyl-CoA:[acyl-carrier-protein] transferase (rxn05383_c0pr), EC 2.3.1.0
   Isovaleryl-CoA + ACP ⇌ CoA + H+ + isovaleryl-ACP  (c0pr)
   Genes: fig|6666666.670881.peg.695

407. 3-methylbutanoyl-ACP:malonyl-[acyl-carrier-protein] C-acyltransferase (decarboxylating) (rxn05384_c0pr), EC 2.3.1.0
   isovaleryl-ACP + Malonyl-acyl-carrierprotein- → 5-methyl-3-oxo-hexanoyl-ACP + CO2 + ACP  (c0pr)
   Genes: fig|6666666.670881.peg.2679 and fig|6666666.670881.peg.3071

408. fatty-acyl-ACP synthase (n-C14:0ACP), mitochondrial (rxn09436_c0pr)
   CO2 + ACP + 2 NADP + Myristoyl-ACP + H2O → Dodecanoyl-ACP + 2 NADPH + 2 H+ + Malonyl-acyl-carrierprotein-  (c0pr)
   Genes: unknown gene

409. 7-methyl-octanoyl-ACP:malonyl-[acyl-carrier-protein] C-acyltransferase (decarboxylating) (rxn05392_c0pr), EC 2.3.1.0
   Malonyl-acyl-carrierprotein- + 7-methyl-octanoyl-ACP → 9-methyl-3-oxo-decanoyl-ACP + CO2 + ACP  (c0pr)
   Genes: fig|6666666.670881.peg.3071 and fig|6666666.670881.peg.2679

410. myristate-[acyl-carrier-protein] ligase (rxn08014_c0pr), EC 6.2.1.20
   PPi + AMP + H+ + Myristoyl-ACP ⇌ ATP + Myristic acid + ACP  (c0pr)

411. 9-methyl-3-oxo-decanoyl-ACP:NADP+ oxidoreductase (rxn05393_c0pr), EC 1.1.1.0
   9-methyl-3-oxo-decanoyl-ACP + NADPH + H+ → 9-methyl-3-hydroxy-decanoyl-ACP + NADP  (c0pr)
   Genes: unknown gene

412. 9-methyl-3-hydroxy-decanoyl-ACP hydro-lyase (rxn05394_c0pr), EC 4.2.1.0
   9-methyl-3-hydroxy-decanoyl-ACP → 9-methyl-trans-dec-2-enoyl-ACP + H2O  (c0pr)
   Genes: unknown gene

413. 9-methyl-trans-dec-2-enoyl-ACP:NAD+ oxidoreductase (A-specific) (rxn05441_c0pr), EC 1.3.1.0
   9-methyl-trans-dec-2-enoyl-ACP + NADH + H+ → NAD + 9-methyl-decanoyl-ACP  (c0pr)
   Genes: unknown gene

414. 9-methyl-decanoyl-ACP:malonyl-[acyl-carrier-protein] C-acyltransferase (decarboxylating) (rxn05396_c0pr), EC 2.3.1.0
   9-methyl-decanoyl-ACP + Malonyl-acyl-carrierprotein- → 11-methyl-3-oxo-dodecanoyl-ACP + CO2 + ACP  (c0pr)
   Genes: fig|6666666.670881.peg.2679 and fig|6666666.670881.peg.3071

415. 11-methyl-3-oxo-dodecanoyl-ACP:NADP+ oxidoreductase (rxn05397_c0pr), EC 1.1.1.0
   H+ + NADPH + 11-methyl-3-oxo-dodecanoyl-ACP → 11-methyl-3-hydroxy-dodecanoyl-ACP + NADP  (c0pr)
   Genes: unknown gene

416. 11-methyl-3-hydroxy-dodecanoyl-ACP hydro-lyase (rxn05398_c0pr), EC 4.2.1.0
   11-methyl-3-hydroxy-dodecanoyl-ACP → H2O + 11-methyl-trans-dodec-2-enoyl-ACP  (c0pr)
   Genes: unknown gene

417. 11-methyl-trans-dodec-2-enoyl-ACP:NAD+ oxidoreductase (A-specific) (rxn05442_c0pr), EC 1.3.1.0
   11-methyl-trans-dodec-2-enoyl-ACP + NADH + H+ → NAD + 11-methyl-dodecanoyl-ACP  (c0pr)
   Genes: unknown gene

418. 11-methyl-dodecanoyl-ACP:malonyl-[acyl-carrier-protein] C-acyltransferase (decarboxylating) (rxn05400_c0pr), EC 2.3.1.0
   11-methyl-dodecanoyl-ACP + Malonyl-acyl-carrierprotein- → 13-methyl-3-oxo-tetra-decanoyl-ACP + CO2 + ACP  (c0pr)
   Genes: fig|6666666.670881.peg.3071 and fig|6666666.670881.peg.2679

419. 13-methyl-3-oxo-tetra-decanoyl-ACP:NADP+ oxidoreductase (rxn05401_c0pr), EC 1.1.1.0
   13-methyl-3-oxo-tetra-decanoyl-ACP + NADPH + H+ → 13-methyl-3-hydroxy-tetra-decanoyl-ACP + NADP  (c0pr)
   Genes: unknown gene

420. 13-methyl-3-hydroxy-tetra-decanoyl-ACP hydro-lyase (rxn05402_c0pr), EC 4.2.1.0
   13-methyl-3-hydroxy-tetra-decanoyl-ACP → 13-methyl-trans-tetra-dec-2-enoyl-ACP + H2O  (c0pr)
   Genes: unknown gene

421. 13-methyl-trans-tetra-dec-2-enoyl-ACP:NAD+ oxidoreductase (A-specific) (rxn05443_c0pr), EC 1.3.1.0
   13-methyl-trans-tetra-dec-2-enoyl-ACP + NADH + H+ → 13-methyl-tetra-decanoyl-ACP + NAD  (c0pr)
   Genes: unknown gene

422. 13-methyl-tetra-decanoyl-ACP:malonyl-[acyl-carrier-protein] C-acyltransferase (decarboxylating) (rxn05404_c0pr), EC 2.3.1.0
   13-methyl-tetra-decanoyl-ACP + Malonyl-acyl-carrierprotein- → 15-methyl-3-oxo-hexa-decanoyl-ACP + CO2 + ACP  (c0pr)
   Genes: fig|6666666.670881.peg.3071 and fig|6666666.670881.peg.2679

423. 15-methyl-3-oxo-hexa-decanoyl-ACP:NADP+ oxidoreductase (rxn05405_c0pr), EC 1.1.1.0
   15-methyl-3-oxo-hexa-decanoyl-ACP + NADPH + H+ → 15-methyl-3-hydroxy-hexa-decanoyl-ACP + NADP  (c0pr)
   Genes: unknown gene

424. 15-methyl-3-hydroxy-hexa-decanoyl-ACP hydro-lyase (rxn05406_c0pr), EC 4.2.1.0
   15-methyl-3-hydroxy-hexa-decanoyl-ACP → 15-methyl-trans-hexa-dec-2-enoyl-ACP + H2O  (c0pr)
   Genes: unknown gene

425. 15-methyl-trans-hexa-dec-2-enoyl-ACP:NAD+ oxidoreductase (A-specific) (rxn05444_c0pr), EC 1.3.1.0
   NADH + 15-methyl-trans-hexa-dec-2-enoyl-ACP + H+ → 15-methyl-hexa-decanoyl-ACP + NAD  (c0pr)
   Genes: unknown gene

426. 6-methyl-octanoyl-ACP:malonyl-[acyl-carrier-protein] C-acyltransferase (decarboxylating) (rxn05367_c0pr), EC 2.3.1.0
   6-methyl-octanoyl-ACP + Malonyl-acyl-carrierprotein- → 8-methyl-3-oxo-decanoyl-ACP + CO2 + ACP  (c0pr)
   Genes: fig|6666666.670881.peg.3071 and fig|6666666.670881.peg.2679

427. 8-methyl-3-oxo-decanoyl-ACP:NADP+ oxidoreductase (rxn05368_c0pr), EC 1.1.1.0
   8-methyl-3-oxo-decanoyl-ACP + H+ + NADPH → 8-methyl-3-hydroxy-decanoyl-ACP + NADP  (c0pr)
   Genes: unknown gene

428. 8-methyl-3-hydroxy-decanoyl-ACP hydro-lyase (rxn05369_c0pr), EC 4.2.1.0
   8-methyl-3-hydroxy-decanoyl-ACP → 8-methyl-trans-dec-2-enoyl-ACP + H2O  (c0pr)
   Genes: unknown gene

429. 8-methyl-trans-dec-2-enoyl-ACP:NAD+ oxidoreductase (A-specific) (rxn05435_c0pr), EC 1.3.1.0
   8-methyl-trans-dec-2-enoyl-ACP + H+ + NADH → 8-methyl-decanoyl-ACP + NAD  (c0pr)
   Genes: unknown gene

430. 8-methyl-decanoyl-ACP:malonyl-[acyl-carrier-protein] C-acyltransferase (decarboxylating) (rxn05371_c0pr), EC 2.3.1.0
   8-methyl-decanoyl-ACP + Malonyl-acyl-carrierprotein- → 10-methyl-3-oxo-dodecanoyl-ACP + CO2 + ACP  (c0pr)
   Genes: fig|6666666.670881.peg.2679 and fig|6666666.670881.peg.3071

431. 10-methyl-3-oxo-dodecanoyl-ACP:NADP+ oxidoreductase (rxn05372_c0pr), EC 1.1.1.0
   10-methyl-3-oxo-dodecanoyl-ACP + H+ + NADPH → 10-methyl-3-hydroxy-dodecanoyl-ACP + NADP  (c0pr)
   Genes: unknown gene

432. 10-methyl-3-hydroxy-dodecanoyl-ACP hydro-lyase (rxn05373_c0pr), EC 4.2.1.0
   10-methyl-3-hydroxy-dodecanoyl-ACP → H2O + 10-methyl-trans-dodec-2-enoyl-ACP  (c0pr)
   Genes: unknown gene

433. 10-methyl-trans-dodec-2-enoyl-ACP:NAD+ oxidoreductase (A-specific) (rxn05436_c0pr), EC 1.3.1.0
   10-methyl-trans-dodec-2-enoyl-ACP + H+ + NADH → NAD + 10-methyl-dodecanoyl-ACP  (c0pr)
   Genes: unknown gene

434. 10-methyl-dodecanoyl-ACP:malonyl-[acyl-carrier-protein] C-acyltransferase (decarboxylating) (rxn05375_c0pr), EC 2.3.1.0
   10-methyl-dodecanoyl-ACP + Malonyl-acyl-carrierprotein- → 12-methyl-3-oxo-tetra-decanoyl-ACP + CO2 + ACP  (c0pr)
   Genes: fig|6666666.670881.peg.2679 and fig|6666666.670881.peg.3071

435. 12-methyl-3-oxo-tetra-decanoyl-ACP:NADP+ oxidoreductase (rxn05376_c0pr), EC 1.1.1.0
   12-methyl-3-oxo-tetra-decanoyl-ACP + H+ + NADPH → 12-methyl-3-hydroxy-tetra-decanoyl-ACP + NADP  (c0pr)
   Genes: unknown gene

436. 12-methyl-3-hydroxy-tetra-decanoyl-ACP hydro-lyase (rxn05377_c0pr), EC 4.2.1.0
   12-methyl-3-hydroxy-tetra-decanoyl-ACP → 12-methyl-trans-tetra-dec-2-enoyl-ACP + H2O  (c0pr)
   Genes: unknown gene

437. 12-methyl-trans-tetra-dec-2-enoyl-ACP:NAD+ oxidoreductase (A-specific) (rxn05437_c0pr), EC 1.3.1.0
   12-methyl-trans-tetra-dec-2-enoyl-ACP + NADH + H+ → NAD + 12-methyl-tetra-decanoyl-ACP  (c0pr)
   Genes: unknown gene

438. 12-methyl-tetra-decanoyl-ACP:malonyl-[acyl-carrier-protein] C-acyltransferase (decarboxylating) (rxn05379_c0pr), EC 2.3.1.0
   Malonyl-acyl-carrierprotein- + 12-methyl-tetra-decanoyl-ACP → 14-methyl-3-oxo-hexa-decanoyl-ACP + CO2 + ACP  (c0pr)
   Genes: fig|6666666.670881.peg.3071 and fig|6666666.670881.peg.2679

439. 14-methyl-3-oxo-hexa-decanoyl-ACP:NADP+ oxidoreductase (rxn05380_c0pr), EC 1.1.1.0
   H+ + NADPH + 14-methyl-3-oxo-hexa-decanoyl-ACP → 14-methyl-3-hydroxy-hexa-decanoyl-ACP + NADP  (c0pr)
   Genes: unknown gene

440. 14-methyl-3-hydroxy-hexa-decanoyl-ACP hydro-lyase (rxn05381_c0pr), EC 4.2.1.0
   14-methyl-3-hydroxy-hexa-decanoyl-ACP → H2O + 14-methyl-trans-hexa-dec-2-enoyl-ACP  (c0pr)
   Genes: unknown gene

441. 14-methyl-trans-hexa-dec-2-enoyl-ACP:NAD+ oxidoreductase (A-specific) (rxn05438_c0pr), EC 1.3.1.0
   14-methyl-trans-hexa-dec-2-enoyl-ACP + H+ + NADH → NAD + 14-methyl-hexa-decanoyl-ACP  (c0pr)
   Genes: unknown gene

442. 4-methyl-pentanoyl-ACP:malonyl-[acyl-carrier-protein] C-acyltransferase (decarboxylating) (rxn05413_c0pr), EC 2.3.1.0
   4-methyl-pentanoyl-ACP + Malonyl-acyl-carrierprotein- → 6-methyl-3-oxo-heptanoyl-ACP + CO2 + ACP  (c0pr)
   Genes: fig|6666666.670881.peg.2679 and fig|6666666.670881.peg.3071

443. 6-methyl-heptanoyl-ACP:malonyl-[acyl-carrier-protein] C-acyltransferase (decarboxylating) (rxn05417_c0pr), EC 2.3.1.0
   6-methyl-heptanoyl-ACP + Malonyl-acyl-carrierprotein- → 8-methyl-3-oxo-nonanoyl-ACP + CO2 + ACP  (c0pr)
   Genes: fig|6666666.670881.peg.2679 and fig|6666666.670881.peg.3071

444. 12-methyl-tridecanoyl-ACP:malonyl-[acyl-carrier-protein] C-acyltransferase (decarboxylating) (rxn05429_c0pr), EC 2.3.1.0
   12-methyl-tridecanoyl-ACP + Malonyl-acyl-carrierprotein- → 14-methyl-3-oxo-pentadecanoyl-ACP + CO2 + ACP  (c0pr)
   Genes: fig|6666666.670881.peg.2679 and fig|6666666.670881.peg.3071

445. 5-methyl-hexanoyl-ACP:malonyl-[acyl-carrier-protein] C-acyltransferase (decarboxylating) (rxn05388_c0pr), EC 2.3.1.0
   5-methyl-hexanoyl-ACP + Malonyl-acyl-carrierprotein- → 7-methyl-3-oxo-octanoyl-ACP + CO2 + ACP  (c0pr)
   Genes: fig|6666666.670881.peg.3071 and fig|6666666.670881.peg.2679

446. 7-methyl-3-oxo-octanoyl-ACP:NADP+ oxidoreductase (rxn05389_c0pr), EC 1.1.1.0
   7-methyl-3-oxo-octanoyl-ACP + H+ + NADPH → NADP + 7-methyl-3-hydroxy-octanoyl-ACP  (c0pr)
   Genes: unknown gene

447. 7-methyl-3-hydroxy-octanoyl-ACP hydro-lyase (rxn05390_c0pr), EC 4.2.1.0
   7-methyl-3-hydroxy-octanoyl-ACP → 7-methyl-trans-oct-2-enoyl-ACP + H2O  (c0pr)
   Genes: unknown gene

448. 7-methyl-trans-oct-2-enoyl-ACP:NAD+ oxidoreductase (A-specific) (rxn05440_c0pr), EC 1.3.1.0
   7-methyl-trans-oct-2-enoyl-ACP + H+ + NADH → 7-methyl-octanoyl-ACP + NAD  (c0pr)
   Genes: unknown gene

449. 4-methyl-hexanoyl-ACP:malonyl-[acyl-carrier-protein] C-acyltransferase (decarboxylating) (rxn05363_c0pr), EC 2.3.1.0
   4-methyl-hexanoyl-ACP + Malonyl-acyl-carrierprotein- → 6-methyl-3-oxo-octanoyl-ACP + CO2 + ACP  (c0pr)
   Genes: fig|6666666.670881.peg.3071 and fig|6666666.670881.peg.2679

450. 6-methyl-3-oxo-octanoyl-ACP:NADP+ oxidoreductase (rxn05364_c0pr), EC 1.1.1.0
   6-methyl-3-oxo-octanoyl-ACP + H+ + NADPH → NADP + 6-methyl-3-hydroxy-octanoyl-ACP  (c0pr)
   Genes: unknown gene

451. 6-methyl-3-hydroxy-octanoyl-ACP hydro-lyase (rxn05365_c0pr), EC 4.2.1.0
   6-methyl-3-hydroxy-octanoyl-ACP → 6-methyl-trans-oct-2-enoyl-ACP + H2O  (c0pr)
   Genes: unknown gene

452. 6-methyl-trans-oct-2-enoyl-ACP:NAD+ oxidoreductase (A-specific) (rxn05434_c0pr), EC 1.3.1.0
   NADH + 6-methyl-trans-oct-2-enoyl-ACP + H+ → NAD + 6-methyl-octanoyl-ACP  (c0pr)
   Genes: unknown gene

453. 3-Oxooctodecanoyl-ACP:malonyl-[acyl-carrier-protein] C-acyltransferase (decarboxylating) (rxn05460_c0pr), EC 2.3.1.0
   hexadecanoyl-acp + Malonyl-acyl-carrierprotein- → 3-Oxooctodecanoyl-ACP + CO2 + ACP  (c0pr)
   Genes: fig|6666666.670881.peg.3071 and fig|6666666.670881.peg.2679

454. 8-methyl-nonanoyl-ACP:malonyl-[acyl-carrier-protein] C-acyltransferase (decarboxylating) (rxn05421_c0pr), EC 2.3.1.0
   8-methyl-nonanoyl-ACP + Malonyl-acyl-carrierprotein- → 10-methyl-3-oxo-undecanoyl-ACP + CO2 + ACP  (c0pr)
   Genes: fig|6666666.670881.peg.2679 and fig|6666666.670881.peg.3071

455. 10-methyl-undecanoyl-ACP:malonyl-[acyl-carrier-protein] C-acyltransferase (decarboxylating) (rxn05425_c0pr), EC 2.3.1.0
   10-methyl-undecanoyl-ACP + Malonyl-acyl-carrierprotein- → 12-methyl-3-oxo-tridecanoyl-ACP + CO2 + ACP  (c0pr)
   Genes: fig|6666666.670881.peg.2679 and fig|6666666.670881.peg.3071

456. 5-methyl-3-oxo-hexanoyl-ACP:NADP+ oxidoreductase (rxn05385_c0pr), EC 1.1.1.0
   H+ + NADPH + 5-methyl-3-oxo-hexanoyl-ACP → 5-methyl-3-hydroxy-hexanoyl-ACP + NADP  (c0pr)
   Genes: unknown gene

457. 5-methyl-3-hydroxy-hexanoyl-ACP hydro-lyase (rxn05386_c0pr), EC 4.2.1.0
   5-methyl-3-hydroxy-hexanoyl-ACP → 5-methyl-trans-hex-2-enoyl-ACP + H2O  (c0pr)
   Genes: unknown gene

458. 5-methyl-trans-hex-2-enoyl-ACP:NAD+ oxidoreductase (A-specific) (rxn05439_c0pr), EC 1.3.1.0
   5-methyl-trans-hex-2-enoyl-ACP + NADH + H+ → NAD + 5-methyl-hexanoyl-ACP  (c0pr)
   Genes: unknown gene

459. 4-methyl-3-oxo-hexanoyl-ACP:NADP+ oxidoreductase (rxn05360_c0pr), EC 1.1.1.0
   NADPH + 4-methyl-3-oxo-hexanoyl-ACP + H+ → 4-methyl-3-hydroxy-hexanoyl-ACP + NADP  (c0pr)
   Genes: unknown gene

460. 4-methyl-3-hydroxy-hexanoyl-ACP hydro-lyase (rxn05361_c0pr), EC 4.2.1.0
   4-methyl-3-hydroxy-hexanoyl-ACP → 4-methyl-trans-hex-2-enoyl-ACP + H2O  (c0pr)
   Genes: unknown gene

461. 4-methyl-trans-hex-2-enoyl-ACP:NAD+ oxidoreductase (A-specific) (rxn05433_c0pr), EC 1.3.1.0
   4-methyl-trans-hex-2-enoyl-ACP + NADH + H+ → NAD + 4-methyl-hexanoyl-ACP  (c0pr)
   Genes: unknown gene

462. isohexadecanoyl-lipoteichoic acid synthesis (n=24), linked, unsubstituted (rxn10297_c0pr), EC 2.7.8.12
   24 CDPglycerol + Diglucosyl-1,2 diisohexadecanoylglycerol ⇌ Isohexadecanoyllipoteichoic acid (n=24), linked, unsubstituted + 24 CMP + 24 H+  (c0pr)
   Genes: fig|6666666.670881.peg.1861

463. isohexadecanoyl-lipoteichoic acid synthesis (n=24), linked, N-acetylglucosamine substituted (rxn10315_c0pr), EC 2.7.8.-
   24 UDP-N-acetylglucosamine + Isohexadecanoyllipoteichoic acid (n=24), linked, unsubstituted ⇌ Isohexadecanoyllipoteichoic acid (n=24), linked, N-acetyl-D-glucosamine + 24 UDP  (c0pr)
   Genes: fig|6666666.670881.peg.110

464. DNA replication (rxn13783_c0pr)
   → DNA replication  (c0pr)
   Genes: fig|6666666.670881.peg.2745 and fig|6666666.670881.peg.2449 and unknown gene and fig|6666666.670881.peg.845 and unknown genes and fig|6666666.670881.peg.918 and fig|6666666.670881.peg.1352 and fig|6666666.670881.peg.554 and unknown gene and fig|6666666.670881.peg.1707 and fig|6666666.670881.peg.1791 and unknown gene and fig|6666666.670881.peg.890 and fig|6666666.670881.peg.874 and fig|6666666.670881.peg.1045 and fig|6666666.670881.peg.2281 and unknown genes and fig|6666666.670881.peg.1998

465. aminopeptidase (rxn12637_c0pr), EC 3.4.13.18
   gly-asp-L + H2O ⇌ Glycine + L-Aspartate  (c0pr)
   Genes: fig|6666666.670881.peg.772 or fig|6666666.670881.peg.2206

466. Gly-Phe aminopeptidase (rxn12846_c0pr), EC 3.4.11.2
   Gly-Phe + H2O ⇌ L-Phenylalanine + Glycine  (c0pr)
   Genes: fig|6666666.670881.peg.772 or fig|6666666.670881.peg.2206

467. aminopeptidase (rxn12641_c0pr), EC 3.4.13.18
   L-alanylglycine + H2O ⇌ L-Alanine + Glycine  (c0pr)
   Genes: fig|6666666.670881.peg.2206 or fig|6666666.670881.peg.772

468. Gly-Try aminopeptidase (rxn12847_c0pr), EC 3.4.11.2
   Gly-Tyr + H2O ⇌ L-Tyrosine + Glycine  (c0pr)
   Genes: fig|6666666.670881.peg.772 or fig|6666666.670881.peg.2206

469. aminopeptidase (rxn12646_c0pr), EC 3.4.13.18
   Gly-Gln + H2O ⇌ Glycine + L-Glutamine  (c0pr)
   Genes: fig|6666666.670881.peg.2206 or fig|6666666.670881.peg.772

470. Gly-Cys aminopeptidase (rxn12844_c0pr), EC 3.4.11.2
   Gly-Cys + H2O ⇌ Glycine + L-Cysteine  (c0pr)
   Genes: fig|6666666.670881.peg.2206 or fig|6666666.670881.peg.772

471. methionyl aminopeptidase (rxn12634_c0pr)
   gly-glu-L + H2O ⇌ L-Glutamate + Glycine  (c0pr)
   Genes: fig|6666666.670881.peg.772 or fig|6666666.670881.peg.2206

472. 10-Formyltetrahydrofolate:L-glutamate ligase (ADP-forming) (rxn01210_c0pr), EC 6.3.2.12, 6.3.2.17
   10-Formyltetrahydrofolate + ATP + L-Glutamate → 10-Formyl-THF-L-glutamate + ADP + Phosphate + H+  (c0pr)
   Genes: fig|6666666.670881.peg.434 and fig|6666666.670881.peg.434

473. methionyl aminopeptidase (rxn12640_c0pr)
   ala-L-glu-L + H2O ⇌ L-Glutamate + L-Alanine  (c0pr)
   Genes: fig|6666666.670881.peg.2206 or fig|6666666.670881.peg.772

474. 4-Hydroxy-L-glutamate:2-oxoglutarate aminotransferase (rxn02339_c0pr), EC 2.6.1.23
   4-Hydroxy-L-glutamate + 2-Oxoglutarate ⇌ 4-Hydroxy-2-oxoglutarate + L-Glutamate  (c0pr)
   Genes: fig|6666666.670881.peg.1078 or fig|6666666.670881.peg.1239 or fig|6666666.670881.peg.2014

475. ATP:L-glutamate 1-phosphotransferase (rxn00181_c0pr), EC 2.7.2.13
   ATP + L-Glutamate + H+ ⇌ L-Glutamyl 1-phosphate + ADP  (c0pr)
   Genes: fig|6666666.670881.peg.1723

476. RXN-7737 (rxn30924_c0pr)
   L-Glutamate + tetrahydrodipicolinate → 2-Oxoglutarate + LL-2,6-Diaminopimelate  (c0pr)

477. menaquinone biosynthesis protein related (rxn04675_c0pr), EC 2.5.1.64, 4.1.1.71, 4.1.3.-
   Pyruvate + SHCHC + CO2 ⇌ H+ + 2-Oxoglutarate + Isochorismate  (c0pr)
   Genes: unknown gene

478. AKO (rxn11004_c0pr)
   FADH2 + Succinate + CO2 ⇌ H+ + 2-Oxoglutarate + FAD + H2O  (c0pr)
   Genes: unknown gene

479. 2-Oxoglutarate:NADP+ 2-oxidoreductase (CoA-succinylating) (rxn00197_c0pr), EC 1.2.1.52
   NADP + CoA + 2-Oxoglutarate → NADPH + CO2 + Succinyl-CoA  (c0pr)

480. methionyl aminopeptidase (rxn12644_c0pr)
   ala-L-Thr-L + H2O ⇌ L-Threonine + L-Alanine  (c0pr)
   Genes: fig|6666666.670881.peg.772 or fig|6666666.670881.peg.2206

481. aminopeptidase (rxn12639_c0pr), EC 3.4.13.18
   Ala-Gln + H2O ⇌ L-Alanine + L-Glutamine  (c0pr)
   Genes: fig|6666666.670881.peg.2206 or fig|6666666.670881.peg.772

482. aminopeptidase (rxn12633_c0pr), EC 3.4.13.18
   ala-L-asp-L + H2O ⇌ L-Alanine + L-Aspartate  (c0pr)
   Genes: fig|6666666.670881.peg.772 or fig|6666666.670881.peg.2206

483. aminopeptidase (rxn12642_c0pr), EC 3.4.13.18
   Ala-His + H2O ⇌ L-Alanine + L-Histidine  (c0pr)
   Genes: fig|6666666.670881.peg.772 or fig|6666666.670881.peg.2206

484. methionyl aminopeptidase (rxn12636_c0pr)
   met-L-ala-L + H2O + H+ ⇌ L-Alanine + L-Methionine  (c0pr)
   Genes: fig|6666666.670881.peg.772 or fig|6666666.670881.peg.2206

485. aminopeptidase (rxn12635_c0pr), EC 3.4.13.18
   Gly-Met + H2O ⇌ Glycine + L-Methionine  (c0pr)
   Genes: fig|6666666.670881.peg.772 or fig|6666666.670881.peg.2206

486. Gly-Leu aminopeptidase (rxn12845_c0pr), EC 3.4.11.2
   Gly-Leu + H2O ⇌ Glycine + L-Leucine  (c0pr)
   Genes: fig|6666666.670881.peg.772 or fig|6666666.670881.peg.2206

487. Glycodeoxycholate amidohydrolase (rxn03094_c0pr), EC 3.5.1.24
   Glycodeoxycholate + H2O ⇌ Glycine + Deoxycholate  (c0pr)
   Genes: fig|6666666.670881.peg.2544 or fig|6666666.670881.peg.1193 or fig|6666666.670881.peg.1354 or fig|6666666.670881.peg.109 or fig|6666666.670881.peg.1656 or fig|6666666.670881.peg.1944 or fig|6666666.670881.peg.946

488. methionyl aminopeptidase (rxn12645_c0pr)
   gly-asn-L + H2O ⇌ Glycine + L-Asparagine  (c0pr)
   Genes: fig|6666666.670881.peg.772 or fig|6666666.670881.peg.2206

489. Taurodeoxycholate amidohydrolase (rxn03095_c0pr), EC 3.5.1.24
   Taurodeoxycholate + H2O ⇌ Deoxycholate + Taurine  (c0pr)
   Genes: fig|6666666.670881.peg.109 or fig|6666666.670881.peg.1354 or fig|6666666.670881.peg.1656 or fig|6666666.670881.peg.2544 or fig|6666666.670881.peg.1193 or fig|6666666.670881.peg.946 or fig|6666666.670881.peg.1944

490. L-Histidinol:NAD+ oxidoreductase (rxn00859_c0pr), EC 1.1.1.23
   H2O + 2 NAD + L-Histidinol ⇌ 2 NADH + 3 H+ + L-Histidine  (c0pr)
   Genes: fig|6666666.670881.peg.393

491. O3 acetyl L serine thiosulfate 2 amino 2 carboxyethyltransferase reducing L cysteine forming (rxn05733_c0pr), EC 2.5.1.47, 2.5.1.49
   H2S2O3 + O-Acetyl-L-serine + trdrd ⇌ Acetate + Sulfite + H+ + L-Cysteine + trdox  (c0pr)
   Genes: fig|6666666.670881.peg.2916

492. sulphite reductase (rxn05902_c0pr), EC 1.8.7.1
   3 Reducedferredoxin + Sulfite + 6 H+ ⇌ 3 H2O + 3 Oxidizedferredoxin + H2S  (c0pr)
   Genes: unknown gene

493. pyruvate ferredoxin oxidoreductase (rxn05938_c0pr), EC 1.2.7.1
   Reducedferredoxin + CO2 + Acetyl-CoA + H+ ⇌ Oxidizedferredoxin + CoA + Pyruvate  (c0pr)
   Genes: fig|6666666.670881.peg.1304

494. 2-Acetolactate pyruvate-lyase (carboxylating) (rxn02185_c0pr), EC 2.2.1.6
   ALCTT + TPP ⇌ Pyruvate + 2-Hydroxyethyl-ThPP  (c0pr)
   Genes: fig|6666666.670881.peg.1138 and fig|6666666.670881.peg.1137

495. (S)-2-Aceto-2-hydroxybutanoate pyruvate-lyase (carboxylating) (rxn03194_c0pr), EC 2.2.1.6
   2-Oxobutyrate + 2-Hydroxyethyl-ThPP ⇌ 2-Aceto-2-hydroxybutanoate + TPP  (c0pr)
   Genes: fig|6666666.670881.peg.1137 and fig|6666666.670881.peg.1138

496. thiazole phosphate synthesis (rxn09310_c0pr)
   ATP + L-Tyrosine + L-Cysteine + 1-deoxy-D-xylulose5-phosphate → 4-Hydroxy-benzylalcohol + H2O + CO2 + PPi + AMP + L-Alanine + 2 H+ + 4-Methyl-5--2-phosphoethyl-thiazole  (c0pr)
   Genes: fig|6666666.670881.peg.403 and unknown genes

497. O-Succinylbenzoyl-CoA 1,4-dihydroxy-2-naphthoate-lyase (rxn02898_c0pr), EC 4.1.3.36
   Succinylbenzoyl-CoA ⇌ 1-4-Dihydroxy-2-naphthoate + CoA  (c0pr)
   Genes: fig|6666666.670881.peg.1774

498. ATP:D-ribose-5-phosphate 1-phosphotransferase (rxn00771_c0pr), EC 2.7.1.18
   ribose-5-phosphate + ATP + H+ ⇌ Ribose 1,5-bisphosphate + ADP  (c0pr)
   Genes: fig|6666666.670881.peg.1967

499. succinate dehyrdogenase (rxn10126_c0pr)
   FADH2 + Ubiquinone-8 → FAD + H+ + Ubiquinol-8  (c0pr)
   Genes: fig|6666666.670881.peg.2547 and fig|6666666.670881.peg.2548

500. isohexadecanoyl-phosphatidate cytidylyltransferase (rxn10225_c0pr), EC 2.7.7.41
   1,2-diisohexadecanoyl-sn-glycerol 3-phosphate + CTP ⇌ PPi + H+ + CDP-1,2-diisohexadecanoylglycerol  (c0pr)
   Genes: fig|6666666.670881.peg.42

501. isohexadecanoyl-CDPdiacylglycerol-serine O-phosphatidyltransferase (rxn10231_c0pr), EC 2.7.8.8
   CDP-1,2-diisohexadecanoylglycerol + L-Serine → Diisohexadecanoylphosphatidylserine + CMP + 2 H+  (c0pr)
   Genes: fig|6666666.670881.peg.1996

502. isohexadecanoyl-phosphatidylserine decarboxylase (rxn10237_c0pr), EC 4.1.1.65
   2 H+ + Diisohexadecanoylphosphatidylserine ⇌ Diisohexadecanoylphosphatidylethanolamine + CO2  (c0pr)
   Genes: fig|6666666.670881.peg.1997

503. Lactose galactohydrolase (rxn00816_c0pr), EC 3.2.1.108, 3.2.1.23
   LACT + H2O ⇌ D-Glucose + Galactose  (c0pr)
   Genes: fig|6666666.670881.peg.1600 or fig|6666666.670881.peg.78 or fig|6666666.670881.peg.1651 or fig|6666666.670881.peg.2892 or fig|6666666.670881.peg.1140 or fig|6666666.670881.peg.714 or fig|6666666.670881.peg.713 or fig|6666666.670881.peg.2010 or fig|6666666.670881.peg.1545 or fig|6666666.670881.peg.1679 or fig|6666666.670881.peg.1600 or fig|6666666.670881.peg.78 or fig|6666666.670881.peg.1651 or fig|6666666.670881.peg.2892 or fig|6666666.670881.peg.713 or fig|6666666.670881.peg.1140 or fig|6666666.670881.peg.714 or fig|6666666.670881.peg.2010 or fig|6666666.670881.peg.1679 or fig|6666666.670881.peg.1545

504. D-Glucose-1-phosphate:D-glucose-1-phosphate 6-phosphotransferase (rxn00013_c0pr), EC 2.7.1.41
   2 H+ + 2 Glucose-1-phosphate ⇌ D-glucose-1,6-biphosphate + D-Glucose  (c0pr)
   Genes: fig|6666666.670881.peg.2365 or fig|6666666.670881.peg.910

505. D glucose aldose ketose isomerase (rxn00223_c0pr), EC 5.3.1.5
   D-Glucose → D-Fructose  (c0pr)
   Genes: fig|6666666.670881.peg.1882 Closed in the default model.

506. ATP:D-fructose 6-phosphotransferase (rxn00547_c0pr), EC 2.7.1.1, 2.7.1.4
   ATP + D-Fructose ⇌ ADP + H+ + D-fructose-6-phosphate  (c0pr)
   Genes: fig|6666666.670881.peg.2388 or fig|6666666.670881.peg.2756

507. ITP:D-fructose-6-phosphate 1-phosphotransferase (rxn00557_c0pr), EC 2.7.1.11
   ITP + D-fructose-6-phosphate ⇌ IDP + D-fructose-1,6-bisphosphate + H+  (c0pr)
   Genes: fig|6666666.670881.peg.2977 or fig|6666666.670881.peg.2978

508. UTP:D-fructose-6-phosphate 1-phosphotransferase (rxn00556_c0pr), EC 2.7.1.11
   UTP + D-fructose-6-phosphate ⇌ UDP + H+ + D-fructose-1,6-bisphosphate  (c0pr)
   Genes: fig|6666666.670881.peg.2978 or fig|6666666.670881.peg.2977

509. ADP:D-fructose-6-phosphate 1-phosphotransferase (rxn04043_c0pr), EC 2.7.1.146
   ADP + D-fructose-6-phosphate ⇌ AMP + 2 H+ + D-fructose-1,6-bisphosphate  (c0pr)
   Genes: fig|6666666.670881.peg.2727

510. CTP:D-fructose-6-phosphate 1-phosphotransferase (rxn00554_c0pr), EC 2.7.1.11
   CTP + D-fructose-6-phosphate ⇌ H+ + CDP + D-fructose-1,6-bisphosphate  (c0pr)
   Genes: fig|6666666.670881.peg.2978 or fig|6666666.670881.peg.2977

511. D mannose 6 phosphate aldose ketose isomerase (rxn00559_c0pr), EC 5.3.1.8
   D-mannose-6-phosphate ⇌ D-fructose-6-phosphate  (c0pr)
   Genes: fig|6666666.670881.peg.3014 or fig|6666666.670881.peg.2474

512. D glucose 6 phosphate aldose ketose isomerase (rxn00558_c0pr), EC 5.3.1.9
   D-glucose-6-phosphate ⇌ D-fructose-6-phosphate  (c0pr)
   Genes: fig|6666666.670881.peg.1882

513. beta D fructose 2 6 bisphosphate 2 phosphohydrolase (rxn00550_c0pr), EC 3.1.3.46
   D-Fructose 2,6-bisphosphate + H2O ⇌ Phosphate + 2 H+ + D-fructose-6-phosphate  (c0pr)
   Genes: fig|6666666.670881.peg.2024 or fig|6666666.670881.peg.1755 or fig|6666666.670881.peg.1379 or fig|6666666.670881.peg.2023

514. beta-glucosidase (methyl-alpha-D-glucoside) (rxn09978_c0pr), EC 3.2.1.21
   alpha-Methyl-D-glucoside + H2O ⇌ D-Glucose + Methanol  (c0pr)
   Genes: fig|6666666.670881.peg.2040 or fig|6666666.670881.peg.2420 or fig|6666666.670881.peg.422 or fig|6666666.670881.peg.2910 or fig|6666666.670881.peg.2057 or fig|6666666.670881.peg.2853 or fig|6666666.670881.peg.1233 or fig|6666666.670881.peg.2775 or fig|6666666.670881.peg.2814 or fig|6666666.670881.peg.2709 or fig|6666666.670881.peg.1909

515. beta-glucosidase (rxn09979_c0pr), EC 3.2.1.21
   beta-Methylglucoside + H2O ⇌ D-Glucose + Methanol  (c0pr)
   Genes: fig|6666666.670881.peg.1233 or fig|6666666.670881.peg.1909 or fig|6666666.670881.peg.2775 or fig|6666666.670881.peg.2814 or fig|6666666.670881.peg.2709 or fig|6666666.670881.peg.422 or fig|6666666.670881.peg.2040 or fig|6666666.670881.peg.2420 or fig|6666666.670881.peg.2853 or fig|6666666.670881.peg.2910 or fig|6666666.670881.peg.2057

516. Cyanoglycoside glucohydrolase (rxn06823_c0pr), EC 3.2.1.21
   Cyanoglycoside + H2O ⇌ Cyanohydrin + D-Glucose  (c0pr)
   Genes: fig|6666666.670881.peg.1229

517. Amylomaltase (maltohexaose) (rxn08129_c0pr), EC 2.4.1.25
   Maltose + Maltohexaose ⇌ Maltoheptaose + D-Glucose  (c0pr)
   Genes: fig|6666666.670881.peg.2874 or fig|6666666.670881.peg.1443

518. Gal beta1 3GalNAc beta1 4Gal beta1 4Glc beta1 1Cer galactohydrolase (rxn03462_c0pr), EC 3.2.1.23
   GA1 + H2O ⇌ Galactose + GA2  (c0pr)
   Genes: fig|6666666.670881.peg.1651 or fig|6666666.670881.peg.2892 or fig|6666666.670881.peg.2010 or fig|6666666.670881.peg.714 or fig|6666666.670881.peg.1140 or fig|6666666.670881.peg.713 or fig|6666666.670881.peg.1545 or fig|6666666.670881.peg.1679 or fig|6666666.670881.peg.1600 or fig|6666666.670881.peg.78

519. rxn06752 (rxn06752_c0pr), EC 3.2.1.18
   GM2 + H2O ⇌ GA2 + Neu5Ac  (c0pr)
   Genes: fig|6666666.670881.peg.2910 or fig|6666666.670881.peg.2057 or fig|6666666.670881.peg.2853 or fig|6666666.670881.peg.2040 or fig|6666666.670881.peg.2420 or fig|6666666.670881.peg.422 or fig|6666666.670881.peg.2775 or fig|6666666.670881.peg.2814 or fig|6666666.670881.peg.2709 or fig|6666666.670881.peg.1909 or fig|6666666.670881.peg.1233

520. rxn06394 (rxn06394_c0pr), EC 3.2.1.18
   Neu5Ac + LacCer ⇌ GM3 + H2O  (c0pr)
   Genes: fig|6666666.670881.peg.2853 or fig|6666666.670881.peg.2910 or fig|6666666.670881.peg.2057 or fig|6666666.670881.peg.422 or fig|6666666.670881.peg.2040 or fig|6666666.670881.peg.2420 or fig|6666666.670881.peg.1909 or fig|6666666.670881.peg.2775 or fig|6666666.670881.peg.2814 or fig|6666666.670881.peg.2709 or fig|6666666.670881.peg.1233

521. rxn03467 (rxn03467_c0pr), EC 3.2.1.18
   GT1b + H2O ⇌ GD1b + Neu5Ac  (c0pr)
   Genes: fig|6666666.670881.peg.2775 or fig|6666666.670881.peg.2814 or fig|6666666.670881.peg.2709 or fig|6666666.670881.peg.1909 or fig|6666666.670881.peg.1233 or fig|6666666.670881.peg.2910 or fig|6666666.670881.peg.2057 or fig|6666666.670881.peg.2853 or fig|6666666.670881.peg.2420 or fig|6666666.670881.peg.2040 or fig|6666666.670881.peg.422

522. rxn06760 (rxn06760_c0pr), EC 3.2.1.18
   GM1 + Neu5Ac ⇌ GD1a + H2O  (c0pr)
   Genes: fig|6666666.670881.peg.1233 or fig|6666666.670881.peg.1909 or fig|6666666.670881.peg.2814 or fig|6666666.670881.peg.2709 or fig|6666666.670881.peg.2775 or fig|6666666.670881.peg.422 or fig|6666666.670881.peg.2420 or fig|6666666.670881.peg.2040 or fig|6666666.670881.peg.2853 or fig|6666666.670881.peg.2057 or fig|6666666.670881.peg.2910

523. Acylneuraminyl hydrolase (rxn03465_c0pr), EC 3.2.1.18
   Neu5Ac + GT1b ⇌ GQ1 + H2O  (c0pr)
   Genes: fig|6666666.670881.peg.2853 or fig|6666666.670881.peg.2910 or fig|6666666.670881.peg.2057 or fig|6666666.670881.peg.422 or fig|6666666.670881.peg.2040 or fig|6666666.670881.peg.2420 or fig|6666666.670881.peg.1909 or fig|6666666.670881.peg.2775 or fig|6666666.670881.peg.2709 or fig|6666666.670881.peg.2814 or fig|6666666.670881.peg.1233